Pathway: Carbon metabolism - Barnesiella viscericola
KEGG pathway bvs01200
Organism: Barnesiella viscericola (Prokaryotes > Bacteria > Bacteroidota > Barnesiella)
Genes are placed on KEGG's reference pathway by orthology. The organism may not use every step.
Only part of this genome's gene assignments is listed here.
Class: Pathway map

Glycolysis (Embden-Meyerhof pathway), glucose => pyruvate (module M00001, complete in this genome):
(1) alpha-D-Glucose => alpha-D-Glucose 6-phosphate. ATP + alpha-D-Glucose <=> ADP + alpha-D-Glucose 6-phosphate (R01786, EC 2.7.1.2). Catalysed by glucokinase: BARVI_04720.
(2) alpha-D-Glucose 6-phosphate <=> D-Fructose 6-phosphate (R13199, EC 5.3.1.9). Catalysed by glucose-6-phosphate isomerase: pgi (BARVI_05570).
(3) D-Fructose 6-phosphate => D-Fructose 1,6-bisphosphate. ATP + D-Fructose 6-phosphate <=> ADP + D-Fructose 1,6-bisphosphate (R00756, EC 2.7.1.11). Catalysed by 6-phosphofructokinase 1: BARVI_05830.
(4) D-Fructose 1,6-bisphosphate <=> Glycerone phosphate + D-Glyceraldehyde 3-phosphate (R01068, EC 4.1.2.13). Catalysed by fructose-bisphosphate aldolase, class II: BARVI_09105.
(5) Glycerone phosphate <=> D-Glyceraldehyde 3-phosphate. D-Glyceraldehyde 3-phosphate <=> Glycerone phosphate (R01015, EC 5.3.1.1). Catalysed by triosephosphate isomerase (TIM): tpiA (BARVI_03345).
(6) D-Glyceraldehyde 3-phosphate <=> 3-Phospho-D-glyceroyl phosphate. D-Glyceraldehyde 3-phosphate + Orthophosphate + NAD+ <=> 3-Phospho-D-glyceroyl phosphate + NADH + H+ (R01061, EC 1.2.1.12). Catalysed by glyceraldehyde 3-phosphate dehydrogenase (phosphorylating): BARVI_06580.
(7) 3-Phospho-D-glyceroyl phosphate <=> 3-Phospho-D-glycerate. ATP + 3-Phospho-D-glycerate <=> ADP + 3-Phospho-D-glyceroyl phosphate (R01512, EC 2.7.2.3). Catalysed by phosphoglycerate kinase: BARVI_01915.
(8) 3-Phospho-D-glycerate <=> 2-Phospho-D-glycerate. 2-Phospho-D-glycerate <=> 3-Phospho-D-glycerate (R01518, EC 5.4.2.12). Catalysed by 2,3-bisphosphoglycerate-independent phosphoglycerate mutase: BARVI_09625; 2,3-bisphosphoglycerate-independent phosphoglycerate mutase: BARVI_06025.
(9) 2-Phospho-D-glycerate <=> Phosphoenolpyruvate. 2-Phospho-D-glycerate <=> Phosphoenolpyruvate + H2O (R00658, EC 4.2.1.11). Catalysed by enolase 1/2/3: BARVI_08410.
(10) Phosphoenolpyruvate => Pyruvate. ATP + Pyruvate <=> ADP + Phosphoenolpyruvate (R00200, EC 2.7.1.40). Catalysed by pyruvate kinase: BARVI_07180.

Pentose phosphate pathway, oxidative phase, glucose-6P => ribulose-5P (module M00006, complete in this genome):
(1) beta-D-Glucose 6-phosphate => D-Glucono-1,5-lactone 6-phosphate. beta-D-Glucose 6-phosphate + NADP+ <=> D-Glucono-1,5-lactone 6-phosphate + NADPH + H+ (R02736, EC 1.1.1.363, 1.1.1.49). Catalysed by glucose-6-phosphate 1-dehydrogenase: BARVI_05100. Alternatively: beta-D-Glucose 6-phosphate + NAD+ <=> D-Glucono-1,5-lactone 6-phosphate + NADH + H+ (R10907, EC 1.1.1.363). Catalysed by glucose-6-phosphate 1-dehydrogenase: BARVI_05100.
(2) D-Glucono-1,5-lactone 6-phosphate => 6-Phospho-D-gluconate. D-Glucono-1,5-lactone 6-phosphate + H2O <=> 6-Phospho-D-gluconate (R02035, EC 3.1.1.31). Catalysed by 6-phosphogluconolactonase: BARVI_05105.
(3) 6-Phospho-D-gluconate => D-Ribulose 5-phosphate. 6-Phospho-D-gluconate + NADP+ <=> D-Ribulose 5-phosphate + CO2 + NADPH + H+ (R01528, EC 1.1.1.44). Catalysed by 6-phosphogluconate dehydrogenase: BARVI_05095. Alternatively: 6-Phospho-D-gluconate + NAD+ <=> D-Ribulose 5-phosphate + CO2 + NADH + H+ (R10221, EC 1.1.1.343). Catalysed by 6-phosphogluconate dehydrogenase: BARVI_05095.

Glycine cleavage system (module M00621, complete in this genome):
(1) Glycine + Lipoylprotein <=> [Protein]-S8-aminomethyldihydrolipoyllysine + CO2 (R03425, EC 1.4.4.2). Catalysed by glycine cleavage system P protein (glycine dehydrogenase) subunit 1: BARVI_01835; glycine cleavage system P protein (glycine dehydrogenase) subunit 2: BARVI_01840.
(2) [Protein]-S8-aminomethyldihydrolipoyllysine + Tetrahydrofolate <=> Dihydrolipoylprotein + 5,10-Methylenetetrahydrofolate + Ammonia (R04125, EC 2.1.2.10). Catalysed by glycine cleavage system T protein (aminomethyltransferase): BARVI_01825.
(3) Dihydrolipoylprotein => Lipoylprotein. Dihydrolipoylprotein + NAD+ <=> Lipoylprotein + NADH + H+ (R03815, EC 1.8.1.4). Catalysed by dihydrolipoyl dehydrogenase: BARVI_01845.
(4) From the substrate of step 2: Glycine + Tetrahydrofolate => Ammonia + 5,10-Methylenetetrahydrofolate. Glycine + Tetrahydrofolate + NAD+ <=> 5,10-Methylenetetrahydrofolate + Ammonia + CO2 + NADH + H+ (R01221, EC 1.4.1.27). Catalysed by glycine cleavage system P protein (glycine dehydrogenase) subunit 1: BARVI_01835; glycine cleavage system P protein (glycine dehydrogenase) subunit 2: BARVI_01840; dihydrolipoyl dehydrogenase: BARVI_01845; glycine cleavage system T protein (aminomethyltransferase): BARVI_01825.

Serine biosynthesis, glycerate-3P => serine (module M00020, complete in this genome):
(1) 3-Phospho-D-glycerate => 3-Phosphonooxypyruvate. 3-Phospho-D-glycerate + NAD+ <=> 3-Phosphonooxypyruvate + NADH + H+ (R01513, EC 1.1.1.95). Catalysed by D-3-phosphoglycerate dehydrogenase / 2-oxoglutarate reductase: BARVI_04140.
(2) 3-Phosphonooxypyruvate => O-Phospho-L-serine. O-Phospho-L-serine + 2-Oxoglutarate <=> 3-Phosphonooxypyruvate + L-Glutamate (R04173, EC 2.6.1.52). Catalysed by phosphoserine aminotransferase: BARVI_04135.
(3) O-Phospho-L-serine => L-Serine. O-Phospho-L-serine + H2O <=> L-Serine + Orthophosphate (R00582, EC 3.1.3.3). Catalysed by phosphoserine phosphatase: BARVI_04375.

Pyruvate oxidation, pyruvate => acetyl-CoA (module M00307, complete in this genome):
(1) Pyruvate + Thiamin diphosphate => 2-(alpha-Hydroxyethyl)thiamine diphosphate. Reaction R00014.
(2) 2-(alpha-Hydroxyethyl)thiamine diphosphate + Enzyme N6-(lipoyl)lysine => [Dihydrolipoyllysine-residue acetyltransferase] S-acetyldihydrolipoyllysine + Thiamin diphosphate. Reaction R03270.
(3) [Dihydrolipoyllysine-residue acetyltransferase] S-acetyldihydrolipoyllysine => Acetyl-CoA + Enzyme N6-(dihydrolipoyl)lysine. Reaction R02569.
- Alternative to steps 1-3: Pyruvate => Acetyl-CoA. Pyruvate + CoA + NAD+ <=> Acetyl-CoA + CO2 + NADH + H+ (R00209, EC 1.2.1.104). Catalysed by dihydrolipoyl dehydrogenase: BARVI_01845. Alternatively: 2 Reduced ferredoxin + Acetyl-CoA + CO2 + 2 H+ <=> 2 Oxidized ferredoxin + Pyruvate + CoA (R01196, EC 1.2.7.1, 1.2.7.11). Catalysed by 2-oxoglutarate/2-oxoacid ferredoxin oxidoreductase subunit alpha: BARVI_01690, BARVI_06625; 2-oxoglutarate/2-oxoacid ferredoxin oxidoreductase subunit beta: BARVI_01695, BARVI_06620; pyruvate-ferredoxin/flavodoxin oxidoreductase: BARVI_05475. Alternatively: Pyruvate + CoA + Oxidized flavodoxin <=> Acetyl-CoA + CO2 + Reduced flavodoxin (R10866, EC 1.2.8.1). Catalysed by pyruvate-ferredoxin/flavodoxin oxidoreductase: BARVI_05475.
(4) Enzyme N6-(dihydrolipoyl)lysine => Enzyme N6-(lipoyl)lysine. Enzyme N6-(dihydrolipoyl)lysine + NAD+ <=> Enzyme N6-(lipoyl)lysine + NADH + H+ (R07618, EC 1.8.1.4). Catalysed by dihydrolipoyl dehydrogenase: BARVI_01845.

Cysteine biosynthesis, serine => cysteine (module M00021, complete in this genome):
(1) L-Serine => O-Acetyl-L-serine. L-Serine + Acetyl-CoA <=> O-Acetyl-L-serine + CoA (R00586, EC 2.3.1.30). Catalysed by serine O-acetyltransferase: BARVI_07560.
(2) O-Acetyl-L-serine + Hydrogen sulfide => L-Cysteine. O-Acetyl-L-serine + Hydrogen sulfide <=> L-Cysteine + Acetate (R00897, EC 2.5.1.47). Catalysed by cysteine synthase: BARVI_00040.

Phosphate acetyltransferase-acetate kinase pathway, acetyl-CoA => acetate (module M00579, complete in this genome):
(1) Acetyl-CoA <=> Acetyl phosphate. Acetyl-CoA + Orthophosphate <=> CoA + Acetyl phosphate (R00230, EC 2.3.1.8). Catalysed by phosphate acetyltransferase: BARVI_10040.
(2) Acetyl phosphate <=> Acetate. ATP + Acetate <=> ADP + Acetyl phosphate (R00315, EC 2.7.2.1). Catalysed by acetate kinase: BARVI_10035.

CAM (Crassulacean acid metabolism), light (module M00169, complete in this genome):
(1) (S)-Malate <=> Pyruvate + CO2. (S)-Malate + NADP+ <=> Pyruvate + CO2 + NADPH + H+ (R00216, EC 1.1.1.40). Catalysed by malate dehydrogenase (oxaloacetate-decarboxylating)(NADP+): BARVI_12920.
(2) Pyruvate => Phosphoenolpyruvate. ATP + Pyruvate + Orthophosphate <=> AMP + Phosphoenolpyruvate + Diphosphate (R00206, EC 2.7.9.1). Catalysed by pyruvate, orthophosphate dikinase: BARVI_00160.

Pentose phosphate pathway (Pentose phosphate cycle) (module M00004, partly present):
(1) beta-D-Glucose 6-phosphate => D-Glucono-1,5-lactone 6-phosphate. Reaction R02736 (BARVI_05100), as in step 1 of module M00006. Alternatively: Reaction R10907 (BARVI_05100), as in step 1 of module M00006.
(2) D-Glucono-1,5-lactone 6-phosphate => 6-Phospho-D-gluconate. Reaction R02035 (BARVI_05105), as in step 2 of module M00006.
(3) 6-Phospho-D-gluconate => D-Ribulose 5-phosphate. Reaction R01528 (BARVI_05095), as in step 3 of module M00006. Alternatively: Reaction R10221 (BARVI_05095), as in step 3 of module M00006.
(4) D-Ribulose 5-phosphate <=> D-Xylulose 5-phosphate (R01529, EC 5.1.3.1). Catalysed by ribulose-phosphate 3-epimerase: BARVI_04195.
(5) From the product of step 3: D-Ribulose 5-phosphate <=> D-Ribose 5-phosphate. D-Ribose 5-phosphate <=> D-Ribulose 5-phosphate (R01056, EC 5.3.1.6). Catalysed by ribose 5-phosphate isomerase B: BARVI_09270.
(6) D-Ribose 5-phosphate + D-Xylulose 5-phosphate <=> Sedoheptulose 7-phosphate + D-Glyceraldehyde 3-phosphate. Sedoheptulose 7-phosphate + D-Glyceraldehyde 3-phosphate <=> D-Ribose 5-phosphate + D-Xylulose 5-phosphate (R01641, EC 2.2.1.1). Catalysed by transketolase: BARVI_05490.
(7) Sedoheptulose 7-phosphate + D-Glyceraldehyde 3-phosphate <=> D-Erythrose 4-phosphate + D-Fructose 6-phosphate. Reaction R08575.
(8) D-Erythrose 4-phosphate + D-Xylulose 5-phosphate <=> D-Fructose 6-phosphate + D-Glyceraldehyde 3-phosphate. D-Fructose 6-phosphate + D-Glyceraldehyde 3-phosphate <=> D-Erythrose 4-phosphate + D-Xylulose 5-phosphate (R01067, EC 2.2.1.1). Catalysed by transketolase: BARVI_05490.
(9) D-Fructose 6-phosphate <=> alpha-D-Glucose 6-phosphate. Reaction R13199 (pgi), as in step 2 of module M00001.
(10) alpha-D-Glucose 6-phosphate <=> beta-D-Glucose 6-phosphate (R02739, EC 5.3.1.9). Catalysed by glucose-6-phosphate isomerase: pgi.

Reductive citrate cycle (Arnon-Buchanan cycle) (module M00173, partly present):
(1) Acetyl-CoA <=> Pyruvate. Reaction R01196 (BARVI_01690, BARVI_06625, BARVI_01695, BARVI_06620, BARVI_05475), as in the alternative to steps 1-3 of module M00307. Alternatively: Reaction R10866 (BARVI_05475), as in the alternative to steps 1-3 of module M00307.
(2) Pyruvate => Phosphoenolpyruvate. Reaction R00206 (BARVI_00160), as in step 2 of module M00169.
(3) Phosphoenolpyruvate => Oxaloacetate. Reaction R00345.
- Alternative to steps 2-3: Pyruvate => Oxaloacetate. ATP + Pyruvate + HCO3- <=> ADP + Orthophosphate + Oxaloacetate (R00344, EC 6.4.1.1). Catalysed by pyruvate carboxylase subunit B: BARVI_09810.
(4) Oxaloacetate <=> (S)-Malate. (S)-Malate + NAD+ <=> Oxaloacetate + NADH + H+ (R00342, EC 1.1.1.37). Catalysed by malate dehydrogenase: BARVI_03165, BARVI_09515.
(5) (S)-Malate <=> Fumarate. (S)-Malate <=> Fumarate + H2O (R01082, EC 4.2.1.2). Catalysed by fumarate hydratase, class I: BARVI_05725.
(6) Fumarate <=> Succinate. Quinone + Succinate <=> Hydroquinone + Fumarate (R02164, EC 1.3.5.1). Catalysed by succinate dehydrogenase flavoprotein subunit: sdhA (BARVI_07655); succinate dehydrogenase iron-sulfur subunit: BARVI_07650; succinate dehydrogenase cytochrome b subunit: BARVI_07660.
(7) Succinate <=> Succinyl-CoA. Reaction R00405.
(8) Succinyl-CoA <=> 2-Oxoglutarate. 2 Reduced ferredoxin + Succinyl-CoA + CO2 + 2 H+ <=> 2 Oxidized ferredoxin + 2-Oxoglutarate + CoA (R01197, EC 1.2.7.11, 1.2.7.3). Catalysed by 2-oxoglutarate/2-oxoacid ferredoxin oxidoreductase subunit alpha: BARVI_01690, BARVI_06625; 2-oxoglutarate/2-oxoacid ferredoxin oxidoreductase subunit beta: BARVI_01695, BARVI_06620; 2-oxoglutarate ferredoxin oxidoreductase subunit gamma: BARVI_01700.
(9) 2-Oxoglutarate <=> Isocitrate. Reaction R00267.
(10) Isocitrate => cis-Aconitate. Reaction R01900.
(11) cis-Aconitate => Citrate. Reaction R01325.
(12) Citrate => (3S)-Citryl-CoA. Reaction R01322.
(13) (3S)-Citryl-CoA => Oxaloacetate + Acetyl-CoA. Reaction R00354.

Propanoyl-CoA metabolism, propanoyl-CoA => succinyl-CoA (module M00741, partly present):
(1) Propanoyl-CoA => (S)-Methylmalonyl-CoA. Reaction R01859.
(2) (S)-Methylmalonyl-CoA => (R)-Methylmalonyl-CoA. (R)-Methylmalonyl-CoA <=> (S)-Methylmalonyl-CoA (R02765, EC 5.1.99.1). Catalysed by methylmalonyl-CoA/ethylmalonyl-CoA epimerase: BARVI_04520.
(3) (R)-Methylmalonyl-CoA <=> Succinyl-CoA (R00833, EC 5.4.99.2). Catalysed by methylmalonyl-CoA mutase: BARVI_01950, BARVI_01955.

Further reactions:
- (2S)-Ethylmalonyl-CoA <=> (2R)-Ethylmalonyl-CoA (R09979, EC 5.1.99.1). Catalysed by methylmalonyl-CoA/ethylmalonyl-CoA epimerase: BARVI_04520.
- D-Erythrose 4-phosphate + Glycerone phosphate => Sedoheptulose 1,7-bisphosphate. Sedoheptulose 1,7-bisphosphate <=> Glycerone phosphate + D-Erythrose 4-phosphate (R01829, EC 4.1.2.13). Catalysed by fructose-bisphosphate aldolase, class II: BARVI_09105.
- Glycine => L-Serine. 5,10-Methylenetetrahydrofolate + Glycine + H2O <=> Tetrahydrofolate + L-Serine (R00945, EC 2.1.2.1). Catalysed by glycine hydroxymethyltransferase: glyA (BARVI_09775).
- Hydroxypyruvate => D-Glycerate. D-Glycerate + NAD+ <=> Hydroxypyruvate + NADH + H+ (R01388, EC 1.1.1.29). Catalysed by glycerate dehydrogenase: BARVI_01810.
- Acetate => Acetyl-CoA. ATP + Acetate + CoA <=> AMP + Diphosphate + Acetyl-CoA (R00235, EC 6.2.1.1). Catalysed by acetyl-CoA synthetase: BARVI_08585.
- 10-Formyltetrahydrofolate => 5,10-Methenyltetrahydrofolate. 5,10-Methenyltetrahydrofolate + H2O <=> 10-Formyltetrahydrofolate + H+ (R01655, EC 3.5.4.9). Catalysed by methylenetetrahydrofolate dehydrogenase (NADP+) / methenyltetrahydrofolate cyclohydrolase: BARVI_12655.
- 5,10-Methenyltetrahydrofolate => 5,10-Methylenetetrahydrofolate. 5,10-Methylenetetrahydrofolate + NADP+ <=> 5,10-Methenyltetrahydrofolate + NADPH (R01220, EC 1.5.1.5). Catalysed by methylenetetrahydrofolate dehydrogenase (NADP+) / methenyltetrahydrofolate cyclohydrolase: BARVI_12655.
- 5,10-Methylenetetrahydrofolate => 5-Methyltetrahydrofolate. 5-Methyltetrahydrofolate + NAD+ <=> 5,10-Methylenetetrahydrofolate + NADH + H+ (R07168, EC 1.5.1.54). Catalysed by methylenetetrahydrofolate reductase (NADH): BARVI_02745.
- Oxaloacetate => Phosphoenolpyruvate. ATP + Oxaloacetate <=> ADP + Phosphoenolpyruvate + CO2 (R00341, EC 4.1.1.49). Catalysed by phosphoenolpyruvate carboxykinase (ATP): BARVI_07835.
- D-Ribose 5-phosphate <=> 5-Phospho-alpha-D-ribose 1-diphosphate. ATP + D-Ribose 5-phosphate <=> AMP + 5-Phospho-alpha-D-ribose 1-diphosphate (R01049, EC 2.7.6.1). Catalysed by ribose-phosphate pyrophosphokinase: BARVI_04550.
- 2-Oxoglutarate => Succinyl-CoA. 2-Oxoglutarate + CoA + NAD+ <=> Succinyl-CoA + CO2 + NADH + H+ (R08549, EC 1.2.1.105). Catalysed by dihydrolipoyl dehydrogenase: BARVI_01845.
- alpha-D-Glucose 6-phosphate <=> beta-D-Fructose 6-phosphate (R02740, EC 5.3.1.9). Catalysed by glucose-6-phosphate isomerase: pgi.
- L-Serine => Ammonia + Pyruvate. L-Serine <=> Pyruvate + Ammonia (R00220, EC 4.3.1.17). Catalysed by L-serine dehydratase: BARVI_02120.

Modules complete in this genome:
- Serine biosynthesis, glycerate-3P => serine (M00020)
- Cysteine biosynthesis, serine => cysteine (M00021)
- Glycolysis, core module involving three-carbon compounds (M00002)
- PRPP biosynthesis, ribose-5P => PRPP (M00005)
- Pentose phosphate pathway, oxidative phase, glucose-6P => ribulose-5P (M00006)
- Glycolysis (Embden-Meyerhof pathway), glucose => pyruvate (M00001)
- Glycine cleavage system (M00621)
- Phosphate acetyltransferase-acetate kinase pathway, acetyl-CoA => acetate (M00579)
- Pyruvate oxidation, pyruvate => acetyl-CoA (M00307)
- CAM (Crassulacean acid metabolism), light (M00169)
